Thiamine metabolism - Streptomyces sp. CdTB01
KEGG pathway scx00730
Organism: Streptomyces sp. CdTB01 (Prokaryotes > Bacteria > Actinomycetota > Streptomyces)
The steps and any description are KEGG's general ones. This genome's genes are matched to them by orthology.
Class: Metabolism > Metabolism of cofactors and vitamins

Thiamine biosynthesis, prokaryotes, AIR (+ DXP/glycine) => TMP/TPP (module M00895, partly present)
1. Sulfur-carrier protein => Adenylyl-[sulfur-carrier protein]. Reaction R07459. No gene is listed for this step.
2. Adenylyl-[sulfur-carrier protein] => Thiocarboxy-[sulfur-carrier protein]. Reaction R07461. No gene is listed for this step.
3. New starting compound: Glycine => Iminoglycine. Glycine + Oxygen <=> Iminoglycine + Hydrogen peroxide (R07463, EC 1.4.3.19). Catalysed by glycine oxidase: AS200_32355.
4. 1-Deoxy-D-xylulose 5-phosphate + Iminoglycine + Thiocarboxy-[sulfur-carrier protein] => 2-[(2R,5Z)-2-Carboxy-4-methylthiazol-5(2H)-ylidene]ethyl phosphate. 1-Deoxy-D-xylulose 5-phosphate + Iminoglycine + Thiocarboxy-[sulfur-carrier protein] <=> 2-[(2R,5Z)-2-Carboxy-4-methylthiazol-5(2H)-ylidene]ethyl phosphate + Sulfur-carrier protein + 2 H2O (R10247, EC 2.8.1.10). Catalysed by thiazole synthase: AS200_32345.
5. 2-[(2R,5Z)-2-Carboxy-4-methylthiazol-5(2H)-ylidene]ethyl phosphate => 2-(2-Carboxy-4-methylthiazol-5-yl)ethyl phosphate. Reaction R09977. No gene is listed for this step.
6. New starting compound: Aminoimidazole ribotide => 4-Amino-2-methyl-5-(phosphooxymethyl)pyrimidine. Aminoimidazole ribotide + S-Adenosyl-L-methionine <=> 4-Amino-2-methyl-5-(phosphooxymethyl)pyrimidine + 5'-Deoxyadenosine + L-Methionine + Formate + CO (R03472, EC 4.1.99.17). Catalysed by phosphomethylpyrimidine synthase: AS200_23675.
7. 4-Amino-2-methyl-5-(phosphooxymethyl)pyrimidine => 4-Amino-5-hydroxymethyl-2-methylpyrimidine diphosphate. ATP + 4-Amino-2-methyl-5-(phosphooxymethyl)pyrimidine <=> ADP + 4-Amino-5-hydroxymethyl-2-methylpyrimidine diphosphate (R04509, EC 2.7.4.7). Catalysed by hydroxymethylpyrimidine/phosphomethylpyrimidine kinase: AS200_15560.
8. 4-Amino-5-hydroxymethyl-2-methylpyrimidine diphosphate + 2-(2-Carboxy-4-methylthiazol-5-yl)ethyl phosphate => Thiamin monophosphate. 4-Amino-5-hydroxymethyl-2-methylpyrimidine diphosphate + 2-(2-Carboxy-4-methylthiazol-5-yl)ethyl phosphate <=> Thiamin monophosphate + Diphosphate + CO2 (R10712, EC 2.5.1.3). Catalysed by thiamine-phosphate pyrophosphorylase: AS200_32370.
9. Thiamin monophosphate => Thiamin diphosphate. ATP + Thiamin monophosphate <=> ADP + Thiamin diphosphate (R00617, EC 2.7.4.16). Catalysed by thiamine-monophosphate kinase: AS200_15565.

Thiamine salvage pathway, HMP/HET => TMP (module M00899, partly present)
1. 5-(2-Hydroxyethyl)-4-methylthiazole => 4-Methyl-5-(2-phosphooxyethyl)thiazole. Reaction R04448. No gene is listed for this step.
2. New starting compound: 4-Amino-5-hydroxymethyl-2-methylpyrimidine => 4-Amino-2-methyl-5-(phosphooxymethyl)pyrimidine. ATP + 4-Amino-5-hydroxymethyl-2-methylpyrimidine <=> ADP + 4-Amino-2-methyl-5-(phosphooxymethyl)pyrimidine (R03471, EC 2.7.1.49). Catalysed by hydroxymethylpyrimidine/phosphomethylpyrimidine kinase: AS200_15560.
3. 4-Amino-2-methyl-5-(phosphooxymethyl)pyrimidine => 4-Amino-5-hydroxymethyl-2-methylpyrimidine diphosphate. Reaction R04509 (AS200_15560), as in step 7 of module M00895.
4. 4-Amino-5-hydroxymethyl-2-methylpyrimidine diphosphate + 4-Methyl-5-(2-phosphooxyethyl)thiazole => Thiamin monophosphate. 4-Amino-5-hydroxymethyl-2-methylpyrimidine diphosphate + 4-Methyl-5-(2-phosphooxyethyl)thiazole <=> Diphosphate + Thiamin monophosphate (R03223, EC 2.5.1.3). Catalysed by thiamine-phosphate pyrophosphorylase: AS200_32370.

Further reactions
- Thiamin monophosphate => Thiamine. Thiamin monophosphate + H2O <=> Thiamine + Orthophosphate (R02135, EC 3.1.3.1, 3.1.3.100). Catalysed by alkaline phosphatase: AS200_15265, AS200_16915, AS200_44525; ribosome biogenesis GTPase / thiamine phosphate phosphatase: AS200_11575, AS200_17775.
- Thiamin diphosphate => Thiamin monophosphate. Thiamin diphosphate + H2O <=> Thiamin monophosphate + Orthophosphate (R00615, EC 3.6.1.-). Catalysed by ribosome biogenesis GTPase / thiamine phosphate phosphatase: AS200_11575, AS200_17775.
- Thiamin diphosphate => Thiamin triphosphate. Thiamin diphosphate + ADP <=> Thiamin triphosphate + AMP (R11319, EC 2.7.4.3). Catalysed by adenylate kinase: AS200_20185.
- D-Glyceraldehyde 3-phosphate + Pyruvate => 1-Deoxy-D-xylulose 5-phosphate. Pyruvate + D-Glyceraldehyde 3-phosphate <=> 1-Deoxy-D-xylulose 5-phosphate + CO2 (R05636, EC 2.2.1.7). Catalysed by 1-deoxy-D-xylulose-5-phosphate synthase: AS200_08970, AS200_12385.
- [Enzyme]-cysteine + L-Cysteine => [Enzyme]-S-sulfanylcysteine. [Enzyme]-cysteine + L-Cysteine <=> [Enzyme]-S-sulfanylcysteine + L-Alanine (R07460, EC 2.8.1.7). Catalysed by cysteine desulfurase: AS200_16030, AS200_32115.
